Glyoxylate and dicarboxylate metabolism in an organism or community that the file does not name
Subsystem of Model Exported from COBRA Toolbox (emilpaulitz/PCM), a genome-scale metabolic model of an organism or community that the file does not name. It holds 12 reactions and 5 genes.

1. hydrogen-peroxide:hydrogen-peroxide oxidoreductase (R00009), EC 1.11.1.21, 1.11.1.6
   2 Hydrogen peroxide + 0.448082 prot_standard => 2 H2O, water + O2, oxygen  (chloroplast)
   Note: Imported from aragem model, gpr from Uniprot

2. acetyl-CoA:oxaloacetate C-acetyltransferase (thioester-hydrolysing) (R00351), EC 2.3.3.1, 2.3.3.3, 2.3.3.5, 2.3.3.16
   H2O, water + [FA0705] CoA 2:0 [Acetyl coenzyme A] + Oxaloacetate + 0.448082 prot_standard => H+, proton + Citrate + CoA  (chloroplast)

3. L-glutamate:ferredoxin oxidoreductase (transaminating) (R00021_EXP_1), EC 1.4.7.1
   alpha-Ketoglutarate, 2-Oxoglutarate + Glutamine + 2 H+, proton + 2 Reduced ferredoxin + 0.30047 prot_G00578 => 2 Glutamate + 2 Oxidized ferredoxin  (chloroplast)
   Genes: ATJea_2G40170

4. L-glutamate:ferredoxin oxidoreductase (transaminating) (R00021_EXP_2), EC 1.4.7.1
   alpha-Ketoglutarate, 2-Oxoglutarate + Glutamine + 2 H+, proton + 2 Reduced ferredoxin + 0.298901 prot_G01334 => 2 Glutamate + 2 Oxidized ferredoxin  (chloroplast)
   Genes: ATJea_5G13080

5. L-glutamate:ferredoxin oxidoreductase (transaminating) (R00021_EXP_3), EC 1.4.7.1
   alpha-Ketoglutarate, 2-Oxoglutarate + Glutamine + 2 H+, proton + 2 Reduced ferredoxin + 0.409329 prot_G01313 => 2 Glutamate + 2 Oxidized ferredoxin  (chloroplast)
   Genes: ATJea_5G52320

6. citrate hydro-lyase (cis-aconitate-forming) (R01325), EC 4.2.1.3
   Citrate + 4.73108 prot_G00558 => H2O, water + cis-Aconitate  (chloroplast)
   Genes: ATJea_2G13650

7. 10-formyltetrahydrofolate amidohydrolase (R00944), EC 3.5.1.10
   H2O, water + 10-Formyltetrahydrofolate + 0.448082 prot_standard => Formate + H+, proton + 5,6,7,8-Tetrahydrofolate  (chloroplast)
   Note: Evidence and GPR from Uniprot or BRENDA

8. citrate hydro-lyase (cis-aconitate-forming) (reversible) (R01325_REV), EC 4.2.1.3
   H2O, water + cis-Aconitate + 4.82206 prot_G00558 => Citrate  (chloroplast)
   Genes: ATJea_2G13650

9. isocitrate hydro-lyase (cis-aconitate-forming) (reversible) (R01900_REV), EC 4.2.1.3
   H2O, water + cis-Aconitate + 4.82206 prot_G00558 => Isocitrate  (chloroplast)
   Genes: ATJea_2G13650

10. isocitrate hydro-lyase (cis-aconitate-forming) (R01900), EC 4.2.1.3
   Isocitrate + 22.7952 prot_G00558 => H2O, water + cis-Aconitate  (chloroplast)
   Genes: ATJea_2G13650

11. D-glycerate:NAD+ 2-oxidoreductase (R01388), EC 1.1.1.26, 1.1.1.29, 1.1.1.81
   NADH + Hydroxypyruvate + 0.448082 prot_standard => Glycerate + NAD+  (chloroplast)
   Note: Imported from aragem model, gpr from Uniprot

12. D-glycerate:NADP+ 2-oxidoreductase (R01392), EC 1.1.1.79, 1.1.1.81
   NADPH + Hydroxypyruvate + 0.161457 prot_F4I907 => NADP+ + Glycerate  (chloroplast)
   Genes: At1g17650
   Note: Imported from aragem model, gpr from Uniprot